iJO1366TRFBA (opencobra/cobratoolbox): Transport, Inner Membrane (part 3 of 3)
Organism: Escherichia coli str. K-12 substr. MG1655
492 reactions.
The model file names no subsystems; reactions are grouped by the subsystem or pathway that their identifiers have in BiGG, VMH, KEGG or MetaCyc, so a group may be only a fragment of its pathway.

reaction | equation | compartment | EC | gene rule | PMID
Succinate:fumarate antiporter (periplasm) | Succinate [cytosol] + Fumarate [periplasm] => Fumarate [cytosol] + Succinate [periplasm] | several | - | - | - Closed in the default model.
Succinate:malate antiporter (periplasm) | Succinate [cytosol] + mal-L [periplasm] => mal-L [cytosol] + Succinate [periplasm] | several | - | - | - Closed in the default model.
Succinate:malate antiporter (periplasm) | Succinate [cytosol] + mal-L [periplasm] => mal-L [cytosol] + Succinate [periplasm] | several | - | - | - Closed in the default model.
Succinate:D-tartrate antiporter (periplasm) | Succinate [cytosol] + tartr-D [periplasm] => tartr-D [cytosol] + Succinate [periplasm] | several | - | - | - Closed in the default model.
Tartrate/succinate antiporter (periplasm) | Succinate [cytosol] + tartr-L [periplasm] => tartr-L [cytosol] + Succinate [periplasm] | several | - | - | -
Succinate transport out via proton antiport (periplasm) | Succinate [cytosol] + H+ [periplasm] => H+ [cytosol] + Succinate [periplasm] | several | - | - | -
D-tartrate transport via proton symport (3 H) (periplasm) | 3 H+ [periplasm] + tartr-D [periplasm] => 3 H+ [cytosol] + tartr-D [cytosol] | several | - | - | -
Butyrate transport via proton symport, reversible (periplasm) | Butyrate (n-C4:0) [periplasm] + H+ [periplasm] => Butyrate (n-C4:0) [cytosol] + H+ [cytosol] | several | - | - | -
Butyrate transport via proton symport, reversible (periplasm) | Butyrate (n-C4:0) [cytosol] + H+ [cytosol] => Butyrate (n-C4:0) [periplasm] + H+ [periplasm] | several | - | - | -
Lysine/Cadaverine antiporter (periplasm) | 1,5-Diaminopentane [cytosol] + H+ [periplasm] + lys-L [periplasm] => H+ [cytosol] + lys-L [cytosol] + 1,5-Diaminopentane [periplasm] | several | - | - | -
L-lysine transport out via proton antiport (cytoplasm to periplasm) | lys-L [cytosol] + H+ [periplasm] => H+ [cytosol] + lys-L [periplasm] | several | - | - | -
L-lysine transport via ABC system (periplasm) | ATP C10H12N5O13P3 [cytosol] + H2O [cytosol] + lys-L [periplasm] => ADP C10H12N5O10P2 [cytosol] + H+ [cytosol] + lys-L [cytosol] + Phosphate [cytosol] | several | 3.6.3.21 | - | -
L-lysine transport in via proton symport (periplasm) | H+ [periplasm] + lys-L [periplasm] => H+ [cytosol] + lys-L [cytosol] | several | - | - | -
D-carnitine transport via ABC system (periplasm) | ATP C10H12N5O13P3 [cytosol] + H2O [cytosol] + crn-D [periplasm] => ADP C10H12N5O10P2 [cytosol] + crn-D [cytosol] + H+ [cytosol] + Phosphate [cytosol] | several | - | - | -
D-carnitine outward transport (H+ antiport) | crn-D [cytosol] + H+ [cytosol] => crn-D [periplasm] + H+ [periplasm] | several | - | - | -
D-carnitine outward transport (H+ antiport) | crn-D [periplasm] + H+ [periplasm] => crn-D [cytosol] + H+ [cytosol] | several | - | - | -
L-carnitine/D-carnitine antiporter (periplasm) | crn-D [cytosol] + L-Carnitine [periplasm] => L-Carnitine [cytosol] + crn-D [periplasm] | several | - | - | -
L-carnitine outward transport (H+ antiport) | L-Carnitine [cytosol] + H+ [cytosol] => L-Carnitine [periplasm] + H+ [periplasm] | several | - | - | -
L-carnitine transport via ABC system (periplasm) | ATP C10H12N5O13P3 [cytosol] + H2O [cytosol] + L-Carnitine [periplasm] => ADP C10H12N5O10P2 [cytosol] + L-Carnitine [cytosol] + H+ [cytosol] + Phosphate [cytosol] | several | - | - | -
L-carnitine outward transport (H+ antiport) | L-Carnitine [periplasm] + H+ [periplasm] => L-Carnitine [cytosol] + H+ [cytosol] | several | - | - | -
Carnitine/butyrobetaine antiporter (periplasm) | Gamma-butyrobetaine [cytosol] + L-Carnitine [periplasm] => L-Carnitine [cytosol] + Gamma-butyrobetaine [periplasm] | several | - | - | -
Crotonobetaine transport via ABC system (periplasm) | ATP C10H12N5O13P3 [cytosol] + H2O [cytosol] + Crotonobetaine [periplasm] => ADP C10H12N5O10P2 [cytosol] + Crotonobetaine [cytosol] + H+ [cytosol] + Phosphate [cytosol] | several | - | - | -
Cronobetaine outward transport (H+ antiport) | Crotonobetaine [cytosol] + H+ [cytosol] => Crotonobetaine [periplasm] + H+ [periplasm] | several | - | - | -
Cronobetaine outward transport (H+ antiport) | Crotonobetaine [periplasm] + H+ [periplasm] => Crotonobetaine [cytosol] + H+ [cytosol] | several | - | - | -
L-cysteine export via ABC system (cytoplasm to periplasm) | ATP C10H12N5O13P3 [cytosol] + cys-L [cytosol] + H2O [cytosol] => ADP C10H12N5O10P2 [cytosol] + H+ [cytosol] + Phosphate [cytosol] + cys-L [periplasm] | several | 3.6.3.21 | - | -
L-cysteine uptake via ABC system (periplasm) | ATP C10H12N5O13P3 [cytosol] + H2O [cytosol] + cys-L [periplasm] => ADP C10H12N5O10P2 [cytosol] + cys-L [cytosol] + H+ [cytosol] + Phosphate [cytosol] | several | 3.6.3.21 | - | -
L-cysteine export via facilitated transport | cys-L [cytosol] => cys-L [periplasm] | several | - | - | -
L-cysteine export via facilitated transport | cys-L [cytosol] => cys-L [periplasm] | several | - | - | -
2-dehydro-3-deoxy-D-gluconate transport via proton symport, reversible (periplasm) | 2-Dehydro-3-deoxy-D-gluconate [periplasm] + H+ [periplasm] => 2-Dehydro-3-deoxy-D-gluconate [cytosol] + H+ [cytosol] | several | - | - | -
2-dehydro-3-deoxy-D-gluconate transport via proton symport, reversible (periplasm) | 2-Dehydro-3-deoxy-D-gluconate [cytosol] + H+ [cytosol] => 2-Dehydro-3-deoxy-D-gluconate [periplasm] + H+ [periplasm] | several | - | - | -
Dimethyl sulfoxide transport via diffusion (periplasm) | Dimethyl sulfoxide [periplasm] => Dimethyl sulfoxide [cytosol] | several | - | - | -
Dimethyl sulfoxide transport via diffusion (periplasm) | Dimethyl sulfoxide [cytosol] => Dimethyl sulfoxide [periplasm] | several | - | - | -
Ethanol reversible transport via diffusion (periplasm) | Ethanol [periplasm] => Ethanol [cytosol] | several | - | - | -
Ethanol reversible transport via diffusion (periplasm) | Ethanol [cytosol] => Ethanol [periplasm] | several | - | - | -
Formaldehyde transport via diffusion (periplasm) | Formaldehyde [periplasm] => Formaldehyde [cytosol] | several | - | - | -
Formaldehyde transport via diffusion (periplasm) | Formaldehyde [cytosol] => Formaldehyde [periplasm] | several | - | - | -
Formate transport via proton symport (uptake only, periplasm) | Formate [periplasm] + H+ [periplasm] => Formate [cytosol] + H+ [cytosol] | several | - | - | -
Formate transport via diffusion (cytoplasm to periplasm) | Formate [cytosol] => Formate [periplasm] | several | - | - | -
Formate transport via proton symport (uptake only, periplasm) | Formate [periplasm] + H+ [periplasm] => Formate [cytosol] + H+ [cytosol] | several | - | - | -
Formate transport via diffusion (cytoplasm to periplasm) | Formate [cytosol] => Formate [periplasm] | several | - | - | -
D-fructuronate transport via proton symport, reversible (periplasm) | D-Fructuronate [periplasm] + H+ [periplasm] => D-Fructuronate [cytosol] + H+ [cytosol] | several | - | - | -
D-fructuronate transport via proton symport, reversible (periplasm) | D-Fructuronate [cytosol] + H+ [cytosol] => D-Fructuronate [periplasm] + H+ [periplasm] | several | - | - | -
L-fucose transport via proton symport (periplasm) | fuc-L [periplasm] + H+ [periplasm] => fuc-L [cytosol] + H+ [cytosol] | several | - | - | -
L-fucose transport via proton symport (periplasm) | fuc-L [cytosol] + H+ [cytosol] => fuc-L [periplasm] + H+ [periplasm] | several | - | - | -
D-galactarte transport via proton symport, reversible (periplasm) | galct-D [periplasm] + H+ [periplasm] => galct-D [cytosol] + H+ [cytosol] | several | - | - | -
D-galactarte transport via proton symport, reversible (periplasm) | galct-D [cytosol] + H+ [cytosol] => galct-D [periplasm] + H+ [periplasm] | several | - | - | -
D-galactarte transport via proton symport, reversible (periplasm) | galct-D [periplasm] + H+ [periplasm] => galct-D [cytosol] + H+ [cytosol] | several | - | - | -
D-galactarte transport via proton symport, reversible (periplasm) | galct-D [cytosol] + H+ [cytosol] => galct-D [periplasm] + H+ [periplasm] | several | - | - | -
D-galacturonate transport via proton symport, reversible (periplasm) | D-Galacturonate [periplasm] + H+ [periplasm] => D-Galacturonate [cytosol] + H+ [cytosol] | several | - | - | -
D-galacturonate transport via proton symport, reversible (periplasm) | D-Galacturonate [cytosol] + H+ [cytosol] => D-Galacturonate [periplasm] + H+ [periplasm] | several | - | - | -
D-gluconate transport via proton symport, reversible (periplasm) | D-Gluconate [periplasm] + H+ [periplasm] => D-Gluconate [cytosol] + H+ [cytosol] | several | - | - | -
D-gluconate transport via proton symport, reversible (periplasm) | D-Gluconate [cytosol] + H+ [cytosol] => D-Gluconate [periplasm] + H+ [periplasm] | several | - | - | -
D-gluconate transport via proton symport, reversible (periplasm) | D-Gluconate [periplasm] + H+ [periplasm] => D-Gluconate [cytosol] + H+ [cytosol] | several | - | - | -
D-gluconate transport via proton symport, reversible (periplasm) | D-Gluconate [cytosol] + H+ [cytosol] => D-Gluconate [periplasm] + H+ [periplasm] | several | - | - | -
D-gluconate transport via proton symport, reversible (periplasm) | D-Gluconate [periplasm] + H+ [periplasm] => D-Gluconate [cytosol] + H+ [cytosol] | several | - | - | -
D-gluconate transport via proton symport, reversible (periplasm) | D-Gluconate [cytosol] + H+ [cytosol] => D-Gluconate [periplasm] + H+ [periplasm] | several | - | - | -
D-gluconate transport via proton symport, reversible (periplasm) | D-Gluconate [periplasm] + H+ [periplasm] => D-Gluconate [cytosol] + H+ [cytosol] | several | - | - | -
D-gluconate transport via proton symport, reversible (periplasm) | D-Gluconate [cytosol] + H+ [cytosol] => D-Gluconate [periplasm] + H+ [periplasm] | several | - | - | -
D-glucarate transport via proton symport, reversible (periplasm) | D-Glucarate [periplasm] + H+ [periplasm] => D-Glucarate [cytosol] + H+ [cytosol] | several | - | - | -
D-glucarate transport via proton symport, reversible (periplasm) | D-Glucarate [cytosol] + H+ [cytosol] => D-Glucarate [periplasm] + H+ [periplasm] | several | - | - | -
D-glucarate transport via proton symport, reversible (periplasm) | D-Glucarate [periplasm] + H+ [periplasm] => D-Glucarate [cytosol] + H+ [cytosol] | several | - | - | -
D-glucarate transport via proton symport, reversible (periplasm) | D-Glucarate [cytosol] + H+ [cytosol] => D-Glucarate [periplasm] + H+ [periplasm] | several | - | - | -
D-glucuronate transport via proton symport, reversible (periplasm) | D-Glucuronate [periplasm] + H+ [periplasm] => D-Glucuronate [cytosol] + H+ [cytosol] | several | - | - | -
D-glucuronate transport via proton symport, reversible (periplasm) | D-Glucuronate [cytosol] + H+ [cytosol] => D-Glucuronate [periplasm] + H+ [periplasm] | several | - | - | -
D-glucuronate transport via proton symport, reversible (periplasm) | D-Glucuronate [periplasm] + H+ [periplasm] => D-Glucuronate [cytosol] + H+ [cytosol] | several | - | - | -
D-glucuronate transport via proton symport, reversible (periplasm) | D-Glucuronate [cytosol] + H+ [cytosol] => D-Glucuronate [periplasm] + H+ [periplasm] | several | - | - | -
Glyceraldehyde facilitated diffusion (periplasm) | D-Glyceraldehyde [periplasm] => D-Glyceraldehyde [cytosol] | several | - | - | -
Glyceraldehyde facilitated diffusion (periplasm) | D-Glyceraldehyde [cytosol] => D-Glyceraldehyde [periplasm] | several | - | - | -
D-glycerate transport via proton symport, reversible (periplasm) | (R)-Glycerate [periplasm] + H+ [periplasm] => (R)-Glycerate [cytosol] + H+ [cytosol] | several | - | - | -
D-glycerate transport via proton symport, reversible (periplasm) | (R)-Glycerate [cytosol] + H+ [cytosol] => (R)-Glycerate [periplasm] + H+ [periplasm] | several | - | - | -
D-glycerate transport via proton symport, reversible (periplasm) | (R)-Glycerate [periplasm] + H+ [periplasm] => (R)-Glycerate [cytosol] + H+ [cytosol] | several | - | - | -
D-glycerate transport via proton symport, reversible (periplasm) | (R)-Glycerate [cytosol] + H+ [cytosol] => (R)-Glycerate [periplasm] + H+ [periplasm] | several | - | - | -
Glycolate transport via proton symport, reversible (periplasm) | Glycolate C2H3O3 [periplasm] + H+ [periplasm] => Glycolate C2H3O3 [cytosol] + H+ [cytosol] | several | - | - | -
Glycolate transport via proton symport, reversible (periplasm) | Glycolate C2H3O3 [cytosol] + H+ [cytosol] => Glycolate C2H3O3 [periplasm] + H+ [periplasm] | several | - | - | -
Glycolate transport via proton symport, reversible (periplasm) | Glycolate C2H3O3 [periplasm] + H+ [periplasm] => Glycolate C2H3O3 [cytosol] + H+ [cytosol] | several | - | - | -
Glycolate transport via proton symport, reversible (periplasm) | Glycolate C2H3O3 [cytosol] + H+ [cytosol] => Glycolate C2H3O3 [periplasm] + H+ [periplasm] | several | - | - | -
Glycolate transport via sodium symport (periplasm) | Glycolate C2H3O3 [periplasm] + Sodium [periplasm] => Glycolate C2H3O3 [cytosol] + Sodium [cytosol] | several | - | - | -
Glycerol transport via channel (periplasm) | Glycerol [cytosol] => Glycerol [periplasm] | several | - | - | -
Glycerol transport via channel (periplasm) | Glycerol [periplasm] => Glycerol [cytosol] | several | - | - | -
Glycerol transport via channel (periplasm) | Glycerol [cytosol] => Glycerol [periplasm] | several | - | - | -
Glycerol transport via channel (periplasm) | Glycerol [periplasm] => Glycerol [cytosol] | several | - | - | -
Glutathione export via ABC system (cytoplasm to periplasm) | ATP C10H12N5O13P3 [cytosol] + Reduced glutathione [cytosol] + H2O [cytosol] => ADP C10H12N5O10P2 [cytosol] + H+ [cytosol] + Phosphate [cytosol] + Reduced glutathione [periplasm] | several | - | - | -
Reduced glutathione via ABC system (periplasm) | ATP C10H12N5O13P3 [cytosol] + H2O [cytosol] + Reduced glutathione [periplasm] => ADP C10H12N5O10P2 [cytosol] + Reduced glutathione [cytosol] + H+ [cytosol] + Phosphate [cytosol] | several | - | - | -
Guanine transport in via proton symport (periplasm) | Guanine [periplasm] + H+ [periplasm] => Guanine [cytosol] + H+ [cytosol] | several | - | - | -
Guanine transport via diffusion (periplasm) | Guanine [cytosol] => Guanine [periplasm] | several | - | - | -
Guanine transport via diffusion (periplasm) | Guanine [periplasm] => Guanine [cytosol] | several | - | - | -
Hydrogen transport diffusion (periplasm) | Hydrogen [periplasm] => Hydrogen [cytosol] | several | - | - | -
Hydrogen transport diffusion (periplasm) | Hydrogen [cytosol] => Hydrogen [periplasm] | several | - | - | -
3-hydroxycinnamic acid transport via proton symport, reversible (periplasm) | 3-hydroxycinnamic acid [periplasm] + H+ [periplasm] => 3-hydroxycinnamic acid [cytosol] + H+ [cytosol] | several | - | - | -
3-hydroxycinnamic acid transport via proton symport, reversible (periplasm) | 3-hydroxycinnamic acid [cytosol] + H+ [cytosol] => 3-hydroxycinnamic acid [periplasm] + H+ [periplasm] | several | - | - | -
Hexanoate transport via proton symport, reversible (periplasm) | H+ [periplasm] + Hexanoate (n-C6:0) [periplasm] => H+ [cytosol] + Hexanoate (n-C6:0) [cytosol] | several | - | - | -
Hexanoate transport via proton symport, reversible (periplasm) | H+ [cytosol] + Hexanoate (n-C6:0) [cytosol] => H+ [periplasm] + Hexanoate (n-C6:0) [periplasm] | several | - | - | -
L-histidine transport via ABC system (periplasm) | ATP C10H12N5O13P3 [cytosol] + H2O [cytosol] + his-L [periplasm] => ADP C10H12N5O10P2 [cytosol] + H+ [cytosol] + his-L [cytosol] + Phosphate [cytosol] | several | 3.6.3.21 | - | -
L-histidine reversible transport via proton symport (periplasm) | H+ [cytosol] + his-L [cytosol] => H+ [periplasm] + his-L [periplasm] | several | - | - | -
L-histidine reversible transport via proton symport (periplasm) | H+ [periplasm] + his-L [periplasm] => H+ [cytosol] + his-L [cytosol] | several | - | - | -
3-(3-hydroxyphenyl)propionate transport via proton symport, reversible (periplasm) | 3-(3-hydroxy-phenyl)propionate [periplasm] + H+ [periplasm] => 3-(3-hydroxy-phenyl)propionate [cytosol] + H+ [cytosol] | several | - | - | -
3-(3-hydroxyphenyl)propionate transport via proton symport, reversible (periplasm) | 3-(3-hydroxy-phenyl)propionate [cytosol] + H+ [cytosol] => 3-(3-hydroxy-phenyl)propionate [periplasm] + H+ [periplasm] | several | - | - | -
L-idonate transport via proton symport, reversible (periplasm) | H+ [periplasm] + idon-L [periplasm] => H+ [cytosol] + idon-L [cytosol] | several | 3.6.3 | - | -
L-idonate transport via proton symport, reversible (periplasm) | H+ [cytosol] + idon-L [cytosol] => H+ [periplasm] + idon-L [periplasm] | several | 3.6.3 | - | -
L-isoleucine transport via ABC system (periplasm) | ATP C10H12N5O13P3 [cytosol] + H2O [cytosol] + ile-L [periplasm] => ADP C10H12N5O10P2 [cytosol] + H+ [cytosol] + ile-L [cytosol] + Phosphate [cytosol] | several | - | - | -
L-isoleucine reversible transport via proton symport (periplasm) | H+ [cytosol] + ile-L [cytosol] => H+ [periplasm] + ile-L [periplasm] | several | - | - | -
L-isoleucine reversible transport via proton symport (periplasm) | H+ [periplasm] + ile-L [periplasm] => H+ [cytosol] + ile-L [cytosol] | several | - | - | -
Indole transport via proton symport, irreversible (periplasm) | H+ [cytosol] + Indole [cytosol] => H+ [periplasm] + Indole [periplasm] | several | - | - | -
Indole transport via proton symport, reversible (periplasm) | H+ [periplasm] + Indole [periplasm] => H+ [cytosol] + Indole [cytosol] | several | - | - | -
Indole transport via proton symport, reversible (periplasm) | H+ [cytosol] + Indole [cytosol] => H+ [periplasm] + Indole [periplasm] | several | - | - | -
Lactose transport via proton aniport (periplasm) | Lactose C12H22O11 [cytosol] + H+ [periplasm] => H+ [cytosol] + Lactose C12H22O11 [periplasm] | several | - | - | -
Lactose transport via proton symport (periplasm) | H+ [periplasm] + Lactose C12H22O11 [periplasm] => H+ [cytosol] + Lactose C12H22O11 [cytosol] | several | - | - | -
Lactose transport via proton aniport (periplasm) | Lactose C12H22O11 [cytosol] + H+ [periplasm] => H+ [cytosol] + Lactose C12H22O11 [periplasm] | several | - | - | -
Lactose transport via proton aniport (periplasm) | Lactose C12H22O11 [cytosol] + H+ [periplasm] => H+ [cytosol] + Lactose C12H22O11 [periplasm] | several | - | - | -
Lactose transport via proton symport (periplasm) | H+ [cytosol] + Lactose C12H22O11 [cytosol] => H+ [periplasm] + Lactose C12H22O11 [periplasm] | several | - | - | -
L-leucine transport via ABC system (periplasm) | ATP C10H12N5O13P3 [cytosol] + H2O [cytosol] + leu-L [periplasm] => ADP C10H12N5O10P2 [cytosol] + H+ [cytosol] + leu-L [cytosol] + Phosphate [cytosol] | several | - | - | -
L-leucine reversible transport via proton symport (periplasm) | H+ [cytosol] + leu-L [cytosol] => H+ [periplasm] + leu-L [periplasm] | several | - | - | -
L-leucine transport via ABC system (periplasm) | ATP C10H12N5O13P3 [cytosol] + H2O [cytosol] + leu-L [periplasm] => ADP C10H12N5O10P2 [cytosol] + H+ [cytosol] + leu-L [cytosol] + Phosphate [cytosol] | several | - | - | -
L-leucine reversible transport via proton symport (periplasm) | H+ [periplasm] + leu-L [periplasm] => H+ [cytosol] + leu-L [cytosol] | several | - | - | -
Melibiose transport in via symport (periplasm) | H+ [periplasm] + Melibiose C12H22O11 [periplasm] => H+ [cytosol] + Melibiose C12H22O11 [cytosol] | several | - | - | -
Melibiose transport in via antiport (periplasm) | Melibiose C12H22O11 [cytosol] + H+ [periplasm] => H+ [cytosol] + Melibiose C12H22O11 [periplasm] | several | - | - | -
Methanol reversible transport via diffusion (periplasm) | Methanol [periplasm] => Methanol [cytosol] | several | - | - | -
Methanol reversible transport via diffusion (periplasm) | Methanol [cytosol] => Methanol [periplasm] | several | - | - | -
L-phenylalanine reversible transport via proton symport (periplasm) | H+ [periplasm] + phe-L [periplasm] => H+ [cytosol] + phe-L [cytosol] | several | - | - | -
L-phenylalanine reversible transport via proton symport (periplasm) | H+ [cytosol] + phe-L [cytosol] => H+ [periplasm] + phe-L [periplasm] | several | - | - | -
L-phenylalanine reversible transport via proton symport (periplasm) | H+ [periplasm] + phe-L [periplasm] => H+ [cytosol] + phe-L [cytosol] | several | - | - | -
L-phenylalanine reversible transport via proton symport (periplasm) | H+ [cytosol] + phe-L [cytosol] => H+ [periplasm] + phe-L [periplasm] | several | - | - | -
L-phenylalanine reversible transport via proton symport (periplasm) | H+ [periplasm] + phe-L [periplasm] => H+ [cytosol] + phe-L [cytosol] | several | - | - | -
L-phenylalanine reversible transport via proton symport (periplasm) | H+ [cytosol] + phe-L [cytosol] => H+ [periplasm] + phe-L [periplasm] | several | - | - | -
3-phenylpropionate transport via proton symport, reversible (periplasm) | H+ [periplasm] + Phenylpropanoate [periplasm] => H+ [cytosol] + Phenylpropanoate [cytosol] | several | - | - | -
3-phenylpropionate transport via proton symport, reversible (periplasm) | H+ [cytosol] + Phenylpropanoate [cytosol] => H+ [periplasm] + Phenylpropanoate [periplasm] | several | - | - | -
L-proline transport via ABC system (periplasm) | ATP C10H12N5O13P3 [cytosol] + H2O [cytosol] + pro-L [periplasm] => ADP C10H12N5O10P2 [cytosol] + H+ [cytosol] + Phosphate [cytosol] + pro-L [cytosol] | several | - | - | -
L-proline reversible transport via proton symport (periplasm) | H+ [cytosol] + pro-L [cytosol] => H+ [periplasm] + pro-L [periplasm] | several | - | - | -
L-proline reversible transport via proton symport (periplasm) | H+ [periplasm] + pro-L [periplasm] => H+ [cytosol] + pro-L [cytosol] | several | - | - | -
Na+/Proline-L symporter (periplasm) | Sodium [periplasm] + pro-L [periplasm] => Sodium [cytosol] + pro-L [cytosol] | several | - | - | -
L-serine reversible transport via proton symport (periplasm) | H+ [periplasm] + ser-L [periplasm] => H+ [cytosol] + ser-L [cytosol] | several | - | - | -
L-serine reversible transport via proton symport (periplasm) | H+ [cytosol] + ser-L [cytosol] => H+ [periplasm] + ser-L [periplasm] | several | - | - | -
L-serine reversible transport via proton symport (periplasm) | H+ [periplasm] + ser-L [periplasm] => H+ [cytosol] + ser-L [cytosol] | several | - | - | -
L-serine reversible transport via proton symport (periplasm) | H+ [cytosol] + ser-L [cytosol] => H+ [periplasm] + ser-L [periplasm] | several | - | - | -
L-serine via sodium symport (periplasm) | Sodium [periplasm] + ser-L [periplasm] => Sodium [cytosol] + ser-L [cytosol] | several | - | - | -
Spermidine transport via ABC system (periplasm) | ATP C10H12N5O13P3 [cytosol] + H2O [cytosol] + Spermidine [periplasm] => ADP C10H12N5O10P2 [cytosol] + H+ [cytosol] + Phosphate [cytosol] + Spermidine [cytosol] | several | 3.6.3.31 | - | -
Spermidine transport out via proton antiport (periplasm) | Spermidine [cytosol] + H+ [periplasm] => H+ [cytosol] + Spermidine [periplasm] | several | - | - | -
Spermidine transport via ABC system (periplasm) | ATP C10H12N5O13P3 [cytosol] + H2O [cytosol] + Spermidine [periplasm] => ADP C10H12N5O10P2 [cytosol] + H+ [cytosol] + Phosphate [cytosol] + Spermidine [cytosol] | several | 3.6.3.31 | - | -
L-threonine transport via ABC system (periplasm) | ATP C10H12N5O13P3 [cytosol] + H2O [cytosol] + thr-L [periplasm] => ADP C10H12N5O10P2 [cytosol] + H+ [cytosol] + Phosphate [cytosol] + thr-L [cytosol] | several | - | - | -
L-threonine efflux transport via proton antiport (periplasm) | thr-L [cytosol] + H+ [periplasm] => H+ [cytosol] + thr-L [periplasm] | several | - | - | -
L-threonine reversible transport via proton symport (periplasm) | H+ [periplasm] + thr-L [periplasm] => H+ [cytosol] + thr-L [cytosol] | several | - | - | -
L-threonine efflux transport via proton antiport (periplasm) | thr-L [cytosol] + H+ [periplasm] => H+ [cytosol] + thr-L [periplasm] | several | - | - | -
L-threonine  via sodium symport (periplasm) | Sodium [periplasm] + thr-L [periplasm] => Sodium [cytosol] + thr-L [cytosol] | several | - | - | -
L-threonine reversible transport via proton symport (periplasm) | H+ [cytosol] + thr-L [cytosol] => H+ [periplasm] + thr-L [periplasm] | several | - | - | -
L-tryptophan reversible transport via proton symport (periplasm) | H+ [periplasm] + trp-L [periplasm] => H+ [cytosol] + trp-L [cytosol] | several | - | - | -
L-tryptophan reversible transport via proton symport (periplasm) | H+ [cytosol] + trp-L [cytosol] => H+ [periplasm] + trp-L [periplasm] | several | - | - | -
L-tryptophan reversible transport via proton symport (periplasm) | H+ [periplasm] + trp-L [periplasm] => H+ [cytosol] + trp-L [cytosol] | several | - | - | -
L-tryptophan reversible transport via proton symport (periplasm) | H+ [cytosol] + trp-L [cytosol] => H+ [periplasm] + trp-L [periplasm] | several | - | - | -
L-tryptophan reversible transport via proton symport (periplasm) | H+ [periplasm] + trp-L [periplasm] => H+ [cytosol] + trp-L [cytosol] | several | - | - | -
L-tryptophan reversible transport via proton symport (periplasm) | H+ [cytosol] + trp-L [cytosol] => H+ [periplasm] + trp-L [periplasm] | several | - | - | -
L-tryptophan reversible transport via proton symport (periplasm) | H+ [periplasm] + trp-L [periplasm] => H+ [cytosol] + trp-L [cytosol] | several | - | - | -
L-tryptophan reversible transport via proton symport (periplasm) | H+ [cytosol] + trp-L [cytosol] => H+ [periplasm] + trp-L [periplasm] | several | - | - | -
L-tyrosine reversible transport via proton symport (periplasm) | H+ [periplasm] + tyr-L [periplasm] => H+ [cytosol] + tyr-L [cytosol] | several | - | - | -
L-tyrosine reversible transport via proton symport (periplasm) | H+ [cytosol] + tyr-L [cytosol] => H+ [periplasm] + tyr-L [periplasm] | several | - | - | -
L-tyrosine reversible transport via proton symport (periplasm) | H+ [periplasm] + tyr-L [periplasm] => H+ [cytosol] + tyr-L [cytosol] | several | - | - | -
L-tyrosine reversible transport via proton symport (periplasm) | H+ [cytosol] + tyr-L [cytosol] => H+ [periplasm] + tyr-L [periplasm] | several | - | - | -
L-tyrosine reversible transport via proton symport (periplasm) | H+ [periplasm] + tyr-L [periplasm] => H+ [cytosol] + tyr-L [cytosol] | several | - | - | -
L-tyrosine reversible transport via proton symport (periplasm) | H+ [cytosol] + tyr-L [cytosol] => H+ [periplasm] + tyr-L [periplasm] | several | - | - | -
L-tyrosine reversible transport via proton symport (periplasm) | H+ [periplasm] + tyr-L [periplasm] => H+ [cytosol] + tyr-L [cytosol] | several | - | - | -
L-tyrosine reversible transport via proton symport (periplasm) | H+ [cytosol] + tyr-L [cytosol] => H+ [periplasm] + tyr-L [periplasm] | several | - | - | -
Urea transport via facilitate diffusion (periplasm) | Urea CH4N2O [periplasm] => Urea CH4N2O [cytosol] | several | - | - | -
Urea transport via facilitate diffusion (periplasm) | Urea CH4N2O [cytosol] => Urea CH4N2O [periplasm] | several | - | - | -
L-valine transport via ABC system (periplasm) | ATP C10H12N5O13P3 [cytosol] + H2O [cytosol] + val-L [periplasm] => ADP C10H12N5O10P2 [cytosol] + H+ [cytosol] + Phosphate [cytosol] + val-L [cytosol] | several | - | - | -
L-valine reversible transport via proton symport (periplasm) | H+ [cytosol] + val-L [cytosol] => H+ [periplasm] + val-L [periplasm] | several | - | - | -
L-valine reversible transport via proton symport (periplasm) | H+ [periplasm] + val-L [periplasm] => H+ [cytosol] + val-L [cytosol] | several | - | - | -
L-valine reversible transport via proton symport (periplasm) | H+ [cytosol] + val-L [cytosol] => H+ [periplasm] + val-L [periplasm] | several | - | - | -
L-valine reversible transport via proton symport (periplasm) | H+ [periplasm] + val-L [periplasm] => H+ [cytosol] + val-L [cytosol] | several | - | - | -
Xanthine transport in via proton symport (periplasm) | H+ [periplasm] + Xanthine [periplasm] => H+ [cytosol] + Xanthine [cytosol] | several | - | - | -
Xanthine reversible transport (periplasm) | Xanthine [cytosol] => Xanthine [periplasm] | several | - | - | -
Xanthine transport in via proton symport (periplasm) | H+ [periplasm] + Xanthine [periplasm] => H+ [cytosol] + Xanthine [cytosol] | several | - | - | -
Xanthine reversible transport (periplasm) | Xanthine [periplasm] => Xanthine [cytosol] | several | - | - | -
Xanthosine transport via proton symport (periplasm) | H+ [periplasm] + Xanthosine [periplasm] => H+ [cytosol] + Xanthosine [cytosol] | several | - | - | -
Xanthosine transport via proton symport (periplasm) | H+ [cytosol] + Xanthosine [cytosol] => H+ [periplasm] + Xanthosine [periplasm] | several | - | - | -
(R)-Propane-1,2-diol facilitated transport (periplasm) | (R)-Propane-1,2-diol [periplasm] => (R)-Propane-1,2-diol [cytosol] | several | - | - | -
(R)-Propane-1,2-diol facilitated transport (periplasm) | (R)-Propane-1,2-diol [cytosol] => (R)-Propane-1,2-diol [periplasm] | several | - | - | -
(S)-Propane-1,2-diol facilitated transport (periplasm) | (S)-Propane-1,2-diol [periplasm] => (S)-Propane-1,2-diol [cytosol] | several | - | - | -
(S)-Propane-1,2-diol facilitated transport (periplasm) | (S)-Propane-1,2-diol [cytosol] => (S)-Propane-1,2-diol [periplasm] | several | - | - | -
Dihydroxyacetone transport via facilitated diffusion (periplasm) | Dihydroxyacetone [periplasm] => Dihydroxyacetone [cytosol] | several | - | - | -
Dihydroxyacetone transport via facilitated diffusion (periplasm) | Dihydroxyacetone [cytosol] => Dihydroxyacetone [periplasm] | several | - | - | -
Hypoxanthine transport (periplasm) | Hypoxanthine [periplasm] => Hypoxanthine [cytosol] | several | - | - | -
Hypoxanthine transport (periplasm) | Hypoxanthine [cytosol] => Hypoxanthine [periplasm] | several | - | - | -
Phenylacetaldehyde reversible transport via proton symport (periplasm) | H+ [periplasm] + Phenylacetaldehyde [periplasm] => H+ [cytosol] + Phenylacetaldehyde [cytosol] | several | - | - | -
Phenylacetaldehyde reversible transport via proton symport (periplasm) | H+ [cytosol] + Phenylacetaldehyde [cytosol] => H+ [periplasm] + Phenylacetaldehyde [periplasm] | several | - | - | -
Propanal transport via channel (periplasm) | Propanal [cytosol] => Propanal [periplasm] | several | - | - | -
Propanal transport via channel (periplasm) | Propanal [periplasm] => Propanal [cytosol] | several | - | - | -
Quinate transport (periplasm) | Quinate [periplasm] => Quinate [cytosol] | several | - | - | -
Quinate transport (periplasm) | Quinate [cytosol] => Quinate [periplasm] | several | - | - | -